Cardiolipin Biosynthesis CL(16:0/17:0/21:0/i-22:0) (SMP0223867)

Organism: Homo sapiens
Category: Metabolite Pathway / Metabolic

Description
Cardiolipin (CL) is an important component of the inner mitochondrial membrane where it constitutes about 20% of the total lipid composition. It is essential for the optimal function of numerous enzymes that are involved in mitochondrial energy metabolism (Wikipedia). Cardiolipin biosynthesis occurs mainly in the mitochondria, but there also exists an alternative synthesis route for CDP-diacylglycerol that takes place in the endoplasmic reticulum. This second route may supplement this pathway. All membrane-localized enzymes are coloured dark green in the image. First, dihydroxyacetone phosphate (or glycerone phosphate) from glycolysis is used by the cytosolic enzyme glycerol-3-phosphate dehydrogenase [NAD(+)] to synthesize sn-glycerol 3-phosphate. Second, the mitochondrial outer membrane enzyme glycerol-3-phosphate acyltransferase esterifies an acyl-group to the sn-1 position of sn-glycerol 3-phosphate to form 1-acyl-sn-glycerol 3-phosphate (lysophosphatidic acid or LPA). Third, the enzyme 1-acyl-sn-glycerol-3-phosphate acyltransferase converts LPA into phosphatidic acid (PA or 1,2-diacyl-sn-glycerol 3-phosphate) by esterifying an acyl-group to the sn-2 position of the glycerol backbone. PA is then transferred to the inner mitochondrial membrane to continue cardiolipin synthesis. Fourth, magnesium-dependent phosphatidate cytidylyltransferase catalyzes the conversion of PA into CDP-diacylglycerol. Fifth, CDP-diacylglycerol--glycerol-3-phosphate 3-phosphatidyltransferase synthesizes phosphatidylglycerophosphate (PGP). Sixth, phosphatidylglycerophosphatase and protein-tyrosine phosphatase dephosphorylates PGP to form phosphatidylglycerol (PG). Last, cardiolipin synthase catalyzes the synthesis of cardiolipin by transferring a phosphatidyl group from a second CDP-diacylglycerol to PG. It requires a divalent metal cation cofactor.

References
PMID 16678169, PMID 21173190, PMID 22409430, PMID 16460752, PMID 24549054, PMID 7772607, PMID 14702039, PMID 17974005